A KEGG organism pathway
Organism: Dietzia sp. oral taxon 368 (Prokaryotes > Bacteria > Actinomycetota > Dietzia)
Derived from the reference map by orthology, which does not show that the pathway is active here.

Reactions
* 2-Hydroxy-2,4-pentadienoate => 4-Hydroxy-2-oxopentanoate. 2-Hydroxy-2,4-pentadienoate + H2O <=> 4-Hydroxy-2-oxopentanoate (R02601, EC 4.2.1.80). Catalysed by 2-keto-4-pentenoate hydratase: C3V38_09220.
* 4-Hydroxy-2-oxopentanoate => Pyruvate + Acetaldehyde. Acetaldehyde + Pyruvate <=> 4-Hydroxy-2-oxopentanoate (R00750, EC 4.1.3.39). Catalysed by 4-hydroxy 2-oxovalerate aldolase: dmpG (C3V38_09240).
* Acetaldehyde <=> Acetyl-CoA. Acetaldehyde + CoA + NAD+ <=> Acetyl-CoA + NADH + H+ (R00228, EC 1.2.1.10). Catalysed by acetaldehyde dehydrogenase: C3V38_09235.
* 4-Methylcatechol => 2-Hydroxy-5-methyl-cis,cis-muconic semialdehyde. 4-Methylcatechol + Oxygen <=> 2-Hydroxy-5-methyl-cis,cis-muconic semialdehyde (R05295, EC 1.13.11.2). Catalysed by catechol 2,3-dioxygenase: C3V38_07255.
* 2-Hydroxy-5-methyl-cis,cis-muconate <=> 2-Oxo-5-methyl-cis-muconate (R05389, EC 5.3.2.6). Catalysed by 4-oxalocrotonate tautomerase: C3V38_12605.
* 2,3-Dihydroxytoluene => 2-Hydroxy-6-keto-2,4-heptadienoate. 2,3-Dihydroxytoluene + Oxygen <=> 2-Hydroxy-6-keto-2,4-heptadienoate (R04089, EC 1.13.11.2). Catalysed by catechol 2,3-dioxygenase: C3V38_07255.

This pathway is Xylene degradation - Dietzia sp. oral taxon 368.
KEGG pathway dit00622
Class: Metabolism > Xenobiotics biodegradation and metabolism
